# Cardiolipin Biosynthesis CL(18:2(9Z,12Z)/20:4(5Z,8Z,11Z,14Z)/16:1(9Z)/20:2(11Z,14Z)) (SMP0249925)

Organism: Homo sapiens
Category: Metabolite Pathway / Metabolic

## Description
Cardiolipin (CL) is an important component of the inner mitochondrial membrane where it constitutes about 20% of the total lipid composition. It is essential for the optimal function of numerous enzymes that are involved in mitochondrial energy metabolism (Wikipedia). Cardiolipin biosynthesis occurs mainly in the mitochondria, but there also exists an alternative synthesis route for CDP-diacylglycerol that takes place in the endoplasmic reticulum. This second route may supplement this pathway. All membrane-localized enzymes are coloured dark green in the image. First, dihydroxyacetone phosphate (or glycerone phosphate) from glycolysis is used by the cytosolic enzyme glycerol-3-phosphate dehydrogenase [NAD(+)] to synthesize sn-glycerol 3-phosphate. Second, the mitochondrial outer membrane enzyme glycerol-3-phosphate acyltransferase esterifies an acyl-group to the sn-1 position of sn-glycerol 3-phosphate to form 1-acyl-sn-glycerol 3-phosphate (lysophosphatidic acid or LPA). Third, the enzyme 1-acyl-sn-glycerol-3-phosphate acyltransferase converts LPA into phosphatidic acid (PA or 1,2-diacyl-sn-glycerol 3-phosphate) by esterifying an acyl-group to the sn-2 position of the glycerol backbone. PA is then transferred to the inner mitochondrial membrane to continue cardiolipin synthesis. Fourth, magnesium-dependent phosphatidate cytidylyltransferase catalyzes the conversion of PA into CDP-diacylglycerol. Fifth, CDP-diacylglycerol--glycerol-3-phosphate 3-phosphatidyltransferase synthesizes phosphatidylglycerophosphate (PGP). Sixth, phosphatidylglycerophosphatase and protein-tyrosine phosphatase dephosphorylates PGP to form phosphatidylglycerol (PG). Last, cardiolipin synthase catalyzes the synthesis of cardiolipin by transferring a phosphatidyl group from a second CDP-diacylglycerol to PG. It requires a divalent metal cation cofactor.

## Proteins
Glycerol-3-phosphate dehydrogenase [NAD(+)], cytoplasmic (GPD1, P21695); 1-Acyl-sn-glycerol-3-phosphate acyltransferase epsilon (AGPAT5, Q9NUQ2); Phosphatidate cytidylyltransferase 2 (CDS2, O95674); CDP-diacylglycerol--glycerol-3-phosphate 3-phosphatidyltransferase, mitochondrial (PGS1, Q32NB8); Phosphatidylglycerophosphatase and protein-tyrosine phosphatase 1 (PTPMT1, Q8WUK0); Cardiolipin synthase (CRLS1, Q9UJA2); Glycerol-3-phosphate acyltransferase

## Genes in the diagram
GPAM

## Metabolites
Arachidonyl-CoA; CDP-DG(18:2(9Z,12Z)/20:4(5Z,8Z,11Z,14Z)); Coenzyme A; Cytidine monophosphate; Cytidine triphosphate; Dihydroxyacetone phosphate; Glycerol 3-phosphate; Hydrogen Ion; Linoleoyl-CoA; LysoPA(18:2(9Z,12Z)/0:0); NAD; NADH; PA(18:2(9Z,12Z)/20:4(5Z,8Z,11Z,14Z)); PG(16:0/16:0); PGP(18:2(9Z,12Z)/20:4(5Z,8Z,11Z,14Z)); Phosphate; Pyrophosphate; Water

## Reactions among these elements
1. Dihydroxyacetone phosphate + NADH => Glycerol 3-phosphate + NAD; catalyst: Glycerol-3-phosphate dehydrogenase [NAD(+)], cytoplasmic (GPD1)
2. Linoleoyl-CoA + Glycerol 3-phosphate => Coenzyme A + LysoPA(18:2(9Z,12Z)/0:0); catalyst: Glycerol-3-phosphate acyltransferase (GPAM), glycerol-3-phosphate acyltransferase
3. LysoPA(18:2(9Z,12Z)/0:0) + Arachidonyl-CoA => PA(18:2(9Z,12Z)/20:4(5Z,8Z,11Z,14Z)) + Coenzyme A; catalyst: 1-Acyl-sn-glycerol-3-phosphate acyltransferase epsilon (AGPAT5)
4. Cytidine triphosphate + PA(18:2(9Z,12Z)/20:4(5Z,8Z,11Z,14Z)) => Pyrophosphate + CDP-DG(18:2(9Z,12Z)/20:4(5Z,8Z,11Z,14Z)); catalyst: Phosphatidate cytidylyltransferase 2 (CDS2)
5. CDP-DG(18:2(9Z,12Z)/20:4(5Z,8Z,11Z,14Z)) + Glycerol 3-phosphate => PGP(18:2(9Z,12Z)/20:4(5Z,8Z,11Z,14Z)) + Cytidine monophosphate; catalyst: CDP-diacylglycerol--glycerol-3-phosphate 3-phosphatidyltransferase, mitochondrial (PGS1)

## References
PMID 16678169, PMID 21173190, PMID 22409430, PMID 18238778, PMID 16460752, PMID 24549054, PMID 7772607, PMID 14702039, PMID 17974005